Chondroitin sulfate degradation in Homo sapiens
Subsystem of matlab (sysbiolux/ISB705MetabolicNetworkModeling), a genome-scale metabolic model of Homo sapiens. It holds 22 reactions and 10 genes.

1. "Chondroitin Sulfate A Proteoglycan Protease, Lysosomal (Endosome)"
   H2O + Chondroitin Sulfate A (GalNac4S-Glca) Proteoglycan => Protein-Linked Serine Residue (Glycosaminoglycan Attachment Site) + "Chondroitin Sulfate A (GalNac4S-Glca), Free Chain"  (lysosome)
   MetaNetX MNXR96921

2. "Beta-N-Acetylhexosaminidase A, Lysosomal"
   2 H2O + "Chondroitin Sulfate A (GalNac4S-Glca), Free Chain" => N-Acetylgalactosamine + Hydrogen Ion + Sulfate + "Chondroitin Sulfate A (GalNac4S-Glca), Degradation Product 2"  (lysosome)
   Genes: HEXA or (HEXA and HEXB)
   MetaNetX MNXR101846

3. "Beta-Glucuronidase, Lysosomal"
   H2O + "Chondroitin Sulfate A (GalNac4S-Glca), Degradation Product 2" => D-Glucuronic acid + "Chondroitin Sulfate A (GalNac4S-Glca), Degradation Product 3"  (lysosome)
   Genes: GUSB
   MetaNetX MNXR100158

4. "N-Acetylgalactosamine-4-Sulfatase, Lysosomal"
   H2O + "Chondroitin Sulfate A (GalNac4S-Glca), Degradation Product 3" <=> Hydrogen Ion + Sulfate + "Chondroitin Sulfate A (GalNac4S-Glca), Degradation Product 4"  (lysosome)
   Genes: ARSB or ARSB
   MetaNetX MNXR104180

5. "Beta-N-Acetylhexosaminidase, Lysosomal"
   H2O + "Chondroitin Sulfate A (GalNac4S-Glca), Degradation Product 4" => N-Acetylgalactosamine + "Chondroitin Sulfate A (GalNac4S-Glca), Degradation Product 5"  (lysosome)
   Genes: (HEXA and HEXB) or HEXA or HEXB
   MetaNetX MNXR101828

6. "Degradation of Proteoglycan Linkage Region, Lysosomal"
   4 H2O + "Chondroitin Sulfate A (GalNac4S-Glca), Degradation Product 5" => Hydrogen Ion + Sulfate + 2 D-Galactose + D-Glucuronic acid + D-Xylose  (lysosome)
   MetaNetX MNXR101072

7. "N-Acetylgalactosamine-4-Sulfatase, Lysosomal"
   H2O + "Chondroitin Sulfate A (GalNac4S-Glca), Free Chain" <=> Hydrogen Ion + Sulfate + "Chondroitin Sulfate A (GalNac4S-Glca), Degradation Product 1"  (lysosome)
   Genes: ARSB or ARSB
   MetaNetX MNXR104179

8. "Beta-N-Acetylhexosaminidase, Lysosomal"
   H2O + "Chondroitin Sulfate A (GalNac4S-Glca), Degradation Product 1" => N-Acetylgalactosamine + "Chondroitin Sulfate A (GalNac4S-Glca), Degradation Product 2"  (lysosome)
   Genes: (HEXA and HEXB) or HEXA or HEXB
   MetaNetX MNXR101819

9. "N-Acetylgalactosamine-4-Sulfatase, Lysosomal"
   H2O + "Chondroitin Sulfate B / Dermatan Sulfate (Idoa2S-GalNac4S), Free Chain" <=> Hydrogen Ion + Sulfate + "Chondroitin Sulfate B / Dermatan Sulfate (Idoa2S-GalNac4S), Degradation Product 1"  (lysosome)
   Genes: ARSB or ARSB
   MetaNetX MNXR104181

10. "Beta-N-Acetylhexosaminidase, Lysosomal"
   H2O + "Chondroitin Sulfate B / Dermatan Sulfate (Idoa2S-GalNac4S), Degradation Product 1" => N-Acetylgalactosamine + "Chondroitin Sulfate B / Dermatan Sulfate (Idoa2S-GalNac4S), Degradation Product 2"  (lysosome)
   Genes: HEXA or (HEXA and HEXB)
   MetaNetX MNXR101829

11. "Iduronate-2-Sulfatase, Lysosomal"
   H2O + "Chondroitin Sulfate B / Dermatan Sulfate (Idoa2S-GalNac4S), Degradation Product 2" => Hydrogen Ion + Sulfate + "Chondroitin Sulfate B / Dermatan Sulfate (Idoa2S-GalNac4S), Degradation Product 3"  (lysosome)
   Genes: IDS or IDS
   MetaNetX MNXR104161

12. "Alpha-L-Iduronidase, Lysosomal"
   H2O + "Chondroitin Sulfate B / Dermatan Sulfate (Idoa2S-GalNac4S), Degradation Product 3" => "Chondroitin Sulfate A (GalNac4S-Glca), Degradation Product 3" + Iduronic acid  (lysosome)
   Genes: IDUA
   MetaNetX MNXR100800

13. "N-Acetylgalactosamine-4-Sulfatase, Lysosomal"
   H2O + "Chondroitin Sulfate E (GalNac4,6Dis-Glca), Free Chain" <=> Hydrogen Ion + Sulfate + "Chondroitin Sulfate E (GalNac4,6Dis-Glca), Degradation Product 1"  (lysosome)
   Genes: ARSB or ARSB
   MetaNetX MNXR104182

14. "N-Acetylgalactosamine-6-Sulfatase, Lysosomal"
   H2O + "Chondroitin Sulfate E (GalNac4,6Dis-Glca), Degradation Product 1" <=> Hydrogen Ion + Sulfate + "Chondroitin Sulfate E (GalNac4,6Dis-Glca), Degradation Product 2"  (lysosome)
   Genes: CTSA and GLB1 and GALNS and NEU1
   MetaNetX MNXR104233

15. "Beta-N-Acetylhexosaminidase, Lysosomal"
   H2O + "Chondroitin Sulfate E (GalNac4,6Dis-Glca), Degradation Product 2" => N-Acetylgalactosamine + "Chondroitin Sulfate E (GalNac4,6Dis-Glca), Degradation Product 3"  (lysosome)
   Genes: (HEXA and HEXB) or HEXA or HEXB
   MetaNetX MNXR101834

16. "Beta-Glucuronidase, Lysosomal"
   H2O + "Chondroitin Sulfate E (GalNac4,6Dis-Glca), Degradation Product 3" => D-Glucuronic acid + "Chondroitin Sulfate E (GalNac4,6Dis-Glca), Degradation Product 4"  (lysosome)
   Genes: GUSB
   MetaNetX MNXR100161

17. "N-Acetylgalactosamine-4-Sulfatase, Lysosomal"
   H2O + "Chondroitin Sulfate E (GalNac4,6Dis-Glca), Degradation Product 4" <=> Hydrogen Ion + Sulfate + "Chondroitin Sulfate E (GalNac4,6Dis-Glca), Degradation Product 5"  (lysosome)
   Genes: ARSB or ARSB
   MetaNetX MNXR104183

18. "N-Acetylgalactosamine-6-Sulfatase, Lysosomal"
   H2O + "Chondroitin Sulfate E (GalNac4,6Dis-Glca), Degradation Product 5" <=> Hydrogen Ion + Sulfate + "Chondroitin Sulfate E (GalNac4,6Dis-Glca), Degradation Product 6"  (lysosome)
   Genes: CTSA and GLB1 and GALNS and NEU1
   MetaNetX MNXR104234

19. "Beta-N-Acetylhexosaminidase, Lysosomal"
   H2O + "Chondroitin Sulfate E (GalNac4,6Dis-Glca), Degradation Product 6" => N-Acetylgalactosamine + "Chondroitin Sulfate E (GalNac4,6Dis-Glca), Degradation Product 7"  (lysosome)
   Genes: (HEXA and HEXB) or HEXA or HEXB
   MetaNetX MNXR101835

20. "Degradation of Proteoglycan Linkage Region, Lysosomal"
   5 H2O + "Chondroitin Sulfate E (GalNac4,6Dis-Glca), Degradation Product 7" => 2 Hydrogen Ion + 2 Sulfate + 2 D-Galactose + D-Glucuronic acid + D-Xylose  (lysosome)
   MetaNetX MNXR101074

21. "Chondroitin Sulfate B Proteoglycan Protease, Lysosomal (Endosome)"
   H2O + Chondroitin Sulfate B / Dermatan Sulfate (Idoa2S-GalNac4S) Proteoglycan => Protein-Linked Serine Residue (Glycosaminoglycan Attachment Site) + "Chondroitin Sulfate B / Dermatan Sulfate (Idoa2S-GalNac4S), Free Chain"  (lysosome)
   MetaNetX MNXR96922

22. "Chondroitin Sulfate E Proteoglycan Protease, Lysosomal (Endosome)"
   H2O + "Chondroitin Sulfate E (GalNac4,6Dis-Glca) Proteoglycan" => Protein-Linked Serine Residue (Glycosaminoglycan Attachment Site) + "Chondroitin Sulfate E (GalNac4,6Dis-Glca), Free Chain"  (lysosome)
   MetaNetX MNXR96925